Valine, leucine and isoleucine metabolism in Saccharomyces cerevisiae S288C
Subsystem of Model Exported from COBRA Toolbox (hongzhonglu/yeast_GEM_multi_omics_analysis), a genome-scale metabolic model of Saccharomyces cerevisiae S288C. It holds 20 reactions and 10 genes.

reaction | equation | compartment | EC | gene rule | PMID
r_0016: 2-aceto-2-hydroxybutanoate synthase | 2-oxobutanoate + H+ + pyruvate => (S)-2-acetyl-2-hydroxybutanoate + carbon dioxide | cytoplasm | - | (ILV6 [YCL009C] and ILV2 [YMR108W]) or ILV2 [YMR108W] | -
r_0669: ketol-acid reductoisomerase (2-aceto-2-hydroxybutanoate) | (S)-2-acetyl-2-hydroxybutanoate + H+ + NADPH => (2R,3R)-2,3-dihydroxy-3-methylpentanoate + NADP(+) | cytoplasm | - | ILV5 [YLR355C] | -
r_0353: dihydroxy-acid dehydratase (2,3-dihydroxy-3-methylpentanoate) | (2R,3R)-2,3-dihydroxy-3-methylpentanoate => (S)-3-methyl-2-oxopentanoate + H2O | cytoplasm | - | ILV3 [YJR016C] | -
r_0664: isoleucine transaminase | 2-oxoglutarate + L-isoleucine <=> (S)-3-methyl-2-oxopentanoate + L-glutamate | cytoplasm | - | BAT1 [YHR208W] | -
r_0700: leucine transaminase | 2-oxoglutarate + L-leucine <=> 4-methyl-2-oxopentanoate + L-glutamate | cytoplasm | - | BAT1 [YHR208W] | -
r_1088: valine transaminase, mitochondiral | 2-oxoglutarate + L-valine <=> 3-methyl-2-oxobutanoate + L-glutamate | cytoplasm | - | BAT1 [YHR208W] | -
r_0025: 2-isopropylmalate synthase | 3-methyl-2-oxobutanoate + acetyl-CoA + H2O => 2-isopropylmalate + coenzyme A + H+ | cytoplasm | - | LEU4 [YNL104C] | -
r_0030: 2-oxo-4-methyl-3-carboxypentanoate decarboxylation | (2S)-2-isopropyl-3-oxosuccinate + H+ => 4-methyl-2-oxopentanoate + carbon dioxide | cytoplasm | - | - | -
r_0060: 3-isopropylmalate dehydratase | (2R,3S)-3-isopropylmalate <=> 2-isopropylmaleic acid + H2O | cytoplasm | - | LEU1 [YGL009C] | -
r_0023: 2-isopropylmalate hydratase | 2-isopropylmaleic acid + H2O <=> 2-isopropylmalate | cytoplasm | - | LEU1 [YGL009C] | -
r_0061: 3-isopropylmalate dehydrogenase | (2R,3S)-3-isopropylmalate + NAD => (2S)-2-isopropyl-3-oxosuccinate + H+ + NADH | cytoplasm | - | LEU2 [YCL018W] | -
r_0029: 2-oxo-4-methyl-3-carboxypentanoate decarboxylation | (2S)-2-isopropyl-3-oxosuccinate + H+ => 4-methyl-2-oxopentanoate + carbon dioxide | cytoplasm | - | - | -
r_0699: leucine transaminase | 2-oxoglutarate + L-leucine <=> 4-methyl-2-oxopentanoate + L-glutamate | cytoplasm | - | BAT2 [YJR148W] | -
r_0663: isoleucine transaminase | 2-oxoglutarate + L-isoleucine <=> (S)-3-methyl-2-oxopentanoate + L-glutamate | cytoplasm | - | BAT2 [YJR148W] | -
r_1087: valine transaminase | 2-oxoglutarate + L-valine <=> 3-methyl-2-oxobutanoate + L-glutamate | cytoplasm | - | BAT2 [YJR148W] | -
r_0024: 2-isopropylmalate synthase | 3-methyl-2-oxobutanoate + acetyl-CoA + H2O => 2-isopropylmalate + coenzyme A + H+ | cytoplasm | - | LEU4 [YNL104C] or LEU9 [YOR108W] | -
r_0097: acetolactate synthase | H+ + 2 pyruvate => 2-acetyllactic acid + carbon dioxide | cytoplasm | - | (ILV6 [YCL009C] and ILV2 [YMR108W]) or ILV2 [YMR108W] | -
r_0096: acetohydroxy acid isomeroreductase | 2-acetyllactic acid + H+ + NADPH => (R)-2,3-dihydroxy-3-methylbutanoate + NADP(+) | cytoplasm | - | ILV5 [YLR355C] | -
r_0352: dihydroxy-acid dehydratase (2,3-dihydroxy-3-methylbutanoate) | (R)-2,3-dihydroxy-3-methylbutanoate => 3-methyl-2-oxobutanoate + H2O | cytoplasm | - | ILV3 [YJR016C] | -
r_4581: (2R,3S)-3-methylmalate:NAD+ oxidoreductase | NAD + (2R,3S)-3-methylmalate => 2-oxobutanoate + carbon dioxide + NADH | cytoplasm | - | - | -